A KEGG organism pathway
Organism: Puccinia triticina (wheat leaf rust) (Eukaryotes > Fungi > Basidiomycetes > Pucciniomycetes)
The steps and any description are KEGG's general ones. This genome's genes are matched to them by orthology.

[Reaction sequence 1]
1. Pyruvate => (S)-2-Acetolactate. (S)-2-Acetolactate + CO2 <=> 2 Pyruvate (R00226, EC 2.2.1.6). Catalysed by acetolactate synthase I/II/III large subunit: PtA15_11A477, PtA15_5A878; acetolactate synthase I/III small subunit: PtA15_2A351.
2. (S)-2-Acetolactate <=> 3-Hydroxy-3-methyl-2-oxobutanoic acid (R05071, EC 1.1.1.86). Catalysed by ketol-acid reductoisomerase: PtA15_11A542.
3. 3-Hydroxy-3-methyl-2-oxobutanoic acid => (R)-2,3-Dihydroxy-3-methylbutanoate. (R)-2,3-Dihydroxy-3-methylbutanoate + NADP+ <=> 3-Hydroxy-3-methyl-2-oxobutanoic acid + NADPH + H+ (R04440, EC 1.1.1.86). Catalysed by ketol-acid reductoisomerase: PtA15_11A542.
- Alternative to steps 2-3: (S)-2-Acetolactate => (R)-2,3-Dihydroxy-3-methylbutanoate. (R)-2,3-Dihydroxy-3-methylbutanoate + NADP+ <=> (S)-2-Acetolactate + NADPH + H+ (R04439, EC 1.1.1.86). Catalysed by ketol-acid reductoisomerase: PtA15_11A542.
4. (R)-2,3-Dihydroxy-3-methylbutanoate => 3-Methyl-2-oxobutanoic acid. (R)-2,3-Dihydroxy-3-methylbutanoate <=> 3-Methyl-2-oxobutanoic acid + H2O (R04441, EC 4.2.1.9). Catalysed by dihydroxy-acid dehydratase: PtA15_8A414.
5. 3-Methyl-2-oxobutanoic acid <=> L-Valine. L-Valine + 2-Oxoglutarate <=> 3-Methyl-2-oxobutanoic acid + L-Glutamate (R01214, EC 2.6.1.42). Catalysed by branched-chain amino acid aminotransferase: PtA15_4A268.
6. New starting compound: 2-Oxobutanoate => (S)-2-Aceto-2-hydroxybutanoate. Pyruvate + 2-Oxobutanoate <=> (S)-2-Aceto-2-hydroxybutanoate + CO2 (R08648, EC 2.2.1.6). Catalysed by acetolactate synthase I/II/III large subunit: PtA15_11A477, PtA15_5A878; acetolactate synthase I/III small subunit: PtA15_2A351.
7. (S)-2-Aceto-2-hydroxybutanoate <=> (R)-3-Hydroxy-3-methyl-2-oxopentanoate (R05069, EC 1.1.1.86). Catalysed by ketol-acid reductoisomerase: PtA15_11A542.
8. (R)-3-Hydroxy-3-methyl-2-oxopentanoate => (R)-2,3-Dihydroxy-3-methylpentanoate. (R)-2,3-Dihydroxy-3-methylpentanoate + NADP+ <=> (R)-3-Hydroxy-3-methyl-2-oxopentanoate + NADPH + H+ (R05068, EC 1.1.1.86). Catalysed by ketol-acid reductoisomerase: PtA15_11A542.
9. (R)-2,3-Dihydroxy-3-methylpentanoate => (S)-3-Methyl-2-oxopentanoic acid. (R)-2,3-Dihydroxy-3-methylpentanoate <=> (S)-3-Methyl-2-oxopentanoic acid + H2O (R05070, EC 4.2.1.9). Catalysed by dihydroxy-acid dehydratase: PtA15_8A414.
10. (S)-3-Methyl-2-oxopentanoic acid <=> L-Isoleucine. L-Isoleucine + 2-Oxoglutarate <=> (S)-3-Methyl-2-oxopentanoic acid + L-Glutamate (R02199, EC 2.6.1.42). Catalysed by branched-chain amino acid aminotransferase: PtA15_4A268.

[Reaction sequence 2]
1. 5-Phospho-alpha-D-ribose 1-diphosphate => 1-(5-Phospho-D-ribosyl)-ATP. 1-(5-Phospho-D-ribosyl)-ATP + Diphosphate <=> ATP + 5-Phospho-alpha-D-ribose 1-diphosphate (R01071, EC 2.4.2.17). Catalysed by ATP phosphoribosyltransferase: PtA15_2A266.
2. 1-(5-Phospho-D-ribosyl)-ATP => Phosphoribosyl-AMP. 1-(5-Phospho-D-ribosyl)-ATP + H2O <=> Phosphoribosyl-AMP + Diphosphate (R04035, EC 3.6.1.31). Catalysed by phosphoribosyl-ATP pyrophosphohydrolase / phosphoribosyl-AMP cyclohydrolase / histidinol dehydrogenase: PtA15_2A341.
3. Phosphoribosyl-AMP => 5-(5-Phospho-D-ribosylaminoformimino)-1-(5-phosphoribosyl)-imidazole-4-carboxamide. Phosphoribosyl-AMP + H2O <=> 5-(5-Phospho-D-ribosylaminoformimino)-1-(5-phosphoribosyl)-imidazole-4-carboxamide (R04037, EC 3.5.4.19). Catalysed by phosphoribosyl-ATP pyrophosphohydrolase / phosphoribosyl-AMP cyclohydrolase / histidinol dehydrogenase: PtA15_2A341.
4. 5-(5-Phospho-D-ribosylaminoformimino)-1-(5-phosphoribosyl)-imidazole-4-carboxamide <=> N-(5'-Phospho-D-1'-ribulosylformimino)-5-amino-1-(5''-phospho-D-ribosyl)-4-imidazolecarboxamide (R04640, EC 5.3.1.16). Catalysed by phosphoribosylformimino-5-aminoimidazole carboxamide ribotide isomerase: PtA15_15A399, PtA15_7A550.
5. N-(5'-Phospho-D-1'-ribulosylformimino)-5-amino-1-(5''-phospho-D-ribosyl)-4-imidazolecarboxamide => D-erythro-1-(Imidazol-4-yl)glycerol 3-phosphate. N-(5'-Phospho-D-1'-ribulosylformimino)-5-amino-1-(5''-phospho-D-ribosyl)-4-imidazolecarboxamide + L-Glutamine <=> D-erythro-1-(Imidazol-4-yl)glycerol 3-phosphate + 1-(5'-Phosphoribosyl)-5-amino-4-imidazolecarboxamide + L-Glutamate (R04558, EC 4.3.2.10). Catalysed by imidazole glycerol-phosphate synthase: PtA15_3A126.
6. D-erythro-1-(Imidazol-4-yl)glycerol 3-phosphate => 3-(Imidazol-4-yl)-2-oxopropyl phosphate. D-erythro-1-(Imidazol-4-yl)glycerol 3-phosphate <=> 3-(Imidazol-4-yl)-2-oxopropyl phosphate + H2O (R03457, EC 4.2.1.19). Catalysed by imidazoleglycerol-phosphate dehydratase: PtA15_10A306.
7. 3-(Imidazol-4-yl)-2-oxopropyl phosphate => L-Histidinol phosphate. L-Histidinol phosphate + 2-Oxoglutarate <=> 3-(Imidazol-4-yl)-2-oxopropyl phosphate + L-Glutamate (R03243, EC 2.6.1.9). Catalysed by histidinol-phosphate aminotransferase: PtA15_5A328.
8. L-Histidinol phosphate => L-Histidinol. L-Histidinol phosphate + H2O <=> L-Histidinol + Orthophosphate (R03013, EC 3.1.3.15). Catalysed by histidinol-phosphatase (PHP family): PtA15_9A24.
9. L-Histidinol => L-Histidinal. L-Histidinol + NAD+ <=> L-Histidinal + NADH + H+ (R03012, EC 1.1.1.23). Catalysed by phosphoribosyl-ATP pyrophosphohydrolase / phosphoribosyl-AMP cyclohydrolase / histidinol dehydrogenase: PtA15_2A341.
10. L-Histidinal => L-Histidine. L-Histidinal + H2O + NAD+ <=> L-Histidine + NADH + H+ (R01163, EC 1.1.1.23). Catalysed by phosphoribosyl-ATP pyrophosphohydrolase / phosphoribosyl-AMP cyclohydrolase / histidinol dehydrogenase: PtA15_2A341.

[Reaction sequence 3]
1. Phosphoenolpyruvate + D-Erythrose 4-phosphate => 2-Dehydro-3-deoxy-D-arabino-heptonate 7-phosphate. Phosphoenolpyruvate + D-Erythrose 4-phosphate + H2O <=> 2-Dehydro-3-deoxy-D-arabino-heptonate 7-phosphate + Orthophosphate (R01826, EC 2.5.1.54). Catalysed by 3-deoxy-7-phosphoheptulonate synthase: PtA15_16A288, PtA15_1A140, PtA15_1A452, PtA15_7A30, PtA15_7A622, PtA15_7A624, PtA15_8A556.
2. 2-Dehydro-3-deoxy-D-arabino-heptonate 7-phosphate => 3-Dehydroquinate. 2-Dehydro-3-deoxy-D-arabino-heptonate 7-phosphate <=> 3-Dehydroquinate + Orthophosphate (R03083, EC 4.2.3.4). Catalysed by pentafunctional AROM polypeptide: PtA15_15A405.
3. 3-Dehydroquinate => 3-Dehydroshikimate. 3-Dehydroquinate <=> 3-Dehydroshikimate + H2O (R03084, EC 4.2.1.10). Catalysed by pentafunctional AROM polypeptide: PtA15_15A405.
4. 3-Dehydroshikimate => Shikimate. Shikimate + NADP+ <=> 3-Dehydroshikimate + NADPH + H+ (R02413, EC 1.1.1.25). Catalysed by pentafunctional AROM polypeptide: PtA15_15A405.
5. Shikimate => Shikimate 3-phosphate. ATP + Shikimate <=> ADP + Shikimate 3-phosphate (R02412, EC 2.7.1.71). Catalysed by pentafunctional AROM polypeptide: PtA15_15A405.
6. Shikimate 3-phosphate => 5-O-(1-Carboxyvinyl)-3-phosphoshikimate. Phosphoenolpyruvate + Shikimate 3-phosphate <=> Orthophosphate + 5-O-(1-Carboxyvinyl)-3-phosphoshikimate (R03460, EC 2.5.1.19). Catalysed by pentafunctional AROM polypeptide: PtA15_15A405.
7. 5-O-(1-Carboxyvinyl)-3-phosphoshikimate => Chorismate. 5-O-(1-Carboxyvinyl)-3-phosphoshikimate <=> Chorismate + Orthophosphate (R01714, EC 4.2.3.5). Catalysed by chorismate synthase: PtA15_4A432.

[Reaction sequence 4]
1. Chorismate => Anthranilate. Chorismate + Ammonia <=> Anthranilate + Pyruvate + H2O (R00985, EC 4.1.3.27). Catalysed by anthranilate synthase component I: PtA15_7A220; anthranilate synthase component II: PtA15_10A709; anthranilate synthase / indole-3-glycerol phosphate synthase / phosphoribosylanthranilate isomerase: PtA15_15A371, PtA15_6A746. Alternatively: Chorismate + L-Glutamine <=> Anthranilate + Pyruvate + L-Glutamate (R00986, EC 4.1.3.27). Catalysed by anthranilate synthase component I: PtA15_7A220; anthranilate synthase component II: PtA15_10A709; anthranilate synthase / indole-3-glycerol phosphate synthase / phosphoribosylanthranilate isomerase: PtA15_15A371, PtA15_6A746.
2. Anthranilate => N-(5-Phospho-D-ribosyl)anthranilate. N-(5-Phospho-D-ribosyl)anthranilate + Diphosphate <=> Anthranilate + 5-Phospho-alpha-D-ribose 1-diphosphate (R01073, EC 2.4.2.18). Catalysed by anthranilate phosphoribosyltransferase: PtA15_1A230.
3. N-(5-Phospho-D-ribosyl)anthranilate <=> 1-(2-Carboxyphenylamino)-1-deoxy-D-ribulose 5-phosphate (R03509, EC 5.3.1.24). Catalysed by anthranilate synthase / indole-3-glycerol phosphate synthase / phosphoribosylanthranilate isomerase: PtA15_15A371, PtA15_6A746.
4. 1-(2-Carboxyphenylamino)-1-deoxy-D-ribulose 5-phosphate => Indoleglycerol phosphate. 1-(2-Carboxyphenylamino)-1-deoxy-D-ribulose 5-phosphate <=> Indoleglycerol phosphate + CO2 + H2O (R03508, EC 4.1.1.48). Catalysed by anthranilate synthase / indole-3-glycerol phosphate synthase / phosphoribosylanthranilate isomerase: PtA15_15A371, PtA15_6A746.
5. Indoleglycerol phosphate => L-Tryptophan. L-Serine + Indoleglycerol phosphate <=> L-Tryptophan + D-Glyceraldehyde 3-phosphate + H2O (R02722, EC 4.2.1.20). Catalysed by tryptophan synthase: PtA15_14A186, PtA15_6A807.

[Reaction sequence 5]
1. Glycerone phosphate <=> D-Glyceraldehyde 3-phosphate. D-Glyceraldehyde 3-phosphate <=> Glycerone phosphate (R01015, EC 5.3.1.1). Catalysed by triosephosphate isomerase (TIM): PtA15_1A74.
2. D-Glyceraldehyde 3-phosphate <=> 3-Phospho-D-glyceroyl phosphate. D-Glyceraldehyde 3-phosphate + Orthophosphate + NAD+ <=> 3-Phospho-D-glyceroyl phosphate + NADH + H+ (R01061, EC 1.2.1.12). Catalysed by glyceraldehyde 3-phosphate dehydrogenase (phosphorylating): PtA15_11A499.
3. 3-Phospho-D-glyceroyl phosphate <=> 3-Phospho-D-glycerate. ATP + 3-Phospho-D-glycerate <=> ADP + 3-Phospho-D-glyceroyl phosphate (R01512, EC 2.7.2.3). Catalysed by phosphoglycerate kinase: PtA15_4A510, PtA15_6A777.
4. 3-Phospho-D-glycerate <=> 2-Phospho-D-glycerate. 2-Phospho-D-glycerate <=> 3-Phospho-D-glycerate (R01518, EC 5.4.2.11). Catalysed by 2,3-bisphosphoglycerate-dependent phosphoglycerate mutase: PtA15_15A375; 2,3-bisphosphoglycerate-dependent phosphoglycerate mutase: PtA15_8A10.
5. 2-Phospho-D-glycerate <=> Phosphoenolpyruvate. 2-Phospho-D-glycerate <=> Phosphoenolpyruvate + H2O (R00658, EC 4.2.1.11). Catalysed by enolase 1/2/3: PtA15_8A535.
6. Phosphoenolpyruvate => Pyruvate. ATP + Pyruvate <=> ADP + Phosphoenolpyruvate (R00200, EC 2.7.1.40). Catalysed by pyruvate kinase: PtA15_4A377.

[Reaction sequence 6]
1. L-Aspartate => 4-Phospho-L-aspartate. ATP + L-Aspartate <=> ADP + 4-Phospho-L-aspartate (R00480, EC 2.7.2.4). Catalysed by aspartate kinase: PtA15_14A154, PtA15_14A6.
2. 4-Phospho-L-aspartate => L-Aspartate 4-semialdehyde. L-Aspartate 4-semialdehyde + Orthophosphate + NADP+ <=> 4-Phospho-L-aspartate + NADPH + H+ (R02291, EC 1.2.1.11). Catalysed by aspartate-semialdehyde dehydrogenase: PtA15_5A743.
3. L-Aspartate 4-semialdehyde => L-Homoserine. L-Homoserine + NAD+ <=> L-Aspartate 4-semialdehyde + NADH + H+ (R01773, EC 1.1.1.3). Catalysed by homoserine dehydrogenase: PtA15_8A250. Alternatively: L-Homoserine + NADP+ <=> L-Aspartate 4-semialdehyde + NADPH + H+ (R01775, EC 1.1.1.3). Catalysed by homoserine dehydrogenase: PtA15_8A250.
4. L-Homoserine => O-Phospho-L-homoserine. ATP + L-Homoserine <=> ADP + O-Phospho-L-homoserine (R01771, EC 2.7.1.39). Catalysed by homoserine kinase: PtA15_4A570.
5. O-Phospho-L-homoserine => L-Threonine. O-Phospho-L-homoserine + H2O <=> L-Threonine + Orthophosphate (R01466, EC 4.2.3.1). Catalysed by threonine synthase: PtA15_10A105.

[Reaction sequence 7]
1. L-Glutamate => N-Acetyl-L-glutamate. Acetyl-CoA + L-Glutamate <=> CoA + N-Acetyl-L-glutamate (R00259, EC 2.3.1.1). Catalysed by amino-acid N-acetyltransferase: PtA15_9A93; glutamate N-acetyltransferase / amino-acid N-acetyltransferase: PtA15_14A124.
2. N-Acetyl-L-glutamate => N-Acetyl-L-glutamate 5-phosphate. ATP + N-Acetyl-L-glutamate <=> ADP + N-Acetyl-L-glutamate 5-phosphate (R02649, EC 2.7.2.8). Catalysed by N-acetyl-gamma-glutamyl-phosphate reductase / acetylglutamate kinase: PtA15_13A106.
3. N-Acetyl-L-glutamate 5-phosphate => N-Acetyl-L-glutamate 5-semialdehyde. N-Acetyl-L-glutamate 5-semialdehyde + Orthophosphate + NADP+ <=> N-Acetyl-L-glutamate 5-phosphate + NADPH + H+ (R03443, EC 1.2.1.38). Catalysed by N-acetyl-gamma-glutamyl-phosphate reductase / acetylglutamate kinase: PtA15_13A106.
4. N-Acetyl-L-glutamate 5-semialdehyde => N-Acetylornithine. N-Acetylornithine + 2-Oxoglutarate <=> N-Acetyl-L-glutamate 5-semialdehyde + L-Glutamate (R02283, EC 2.6.1.11). Catalysed by acetylornithine aminotransferase: PtA15_13A509.
5. N-Acetylornithine => L-Ornithine. N-Acetylornithine + L-Glutamate <=> L-Ornithine + N-Acetyl-L-glutamate (R02282, EC 2.3.1.35). Catalysed by glutamate N-acetyltransferase / amino-acid N-acetyltransferase: PtA15_14A124.

[Reaction sequence 8]
1. Oxaloacetate + Acetyl-CoA => Citrate. Citrate + CoA <=> Acetyl-CoA + H2O + Oxaloacetate (R00351, EC 2.3.3.1). Catalysed by citrate synthase: PtA15_5A735.
2. Citrate => Isocitrate. Citrate <=> cis-Aconitate + H2O (R01325, EC 4.2.1.3). Catalysed by aconitate hydratase: PtA15_1A737. Then: Isocitrate <=> cis-Aconitate + H2O (R01900, EC 4.2.1.3). Catalysed by aconitate hydratase: PtA15_1A737. Alternatively: Citrate <=> Isocitrate (R01324, EC 4.2.1.3). Catalysed by aconitate hydratase: PtA15_1A737.
3. Isocitrate => 2-Oxoglutarate. Isocitrate + NADP+ <=> Oxalosuccinate + NADPH + H+ (R01899, EC 1.1.1.42). Catalysed by isocitrate dehydrogenase: PtA15_6A287. Then: Oxalosuccinate <=> 2-Oxoglutarate + CO2 (R00268, EC 1.1.1.42). Catalysed by isocitrate dehydrogenase: PtA15_6A287. Alternatively: Isocitrate + NADP+ <=> 2-Oxoglutarate + CO2 + NADPH + H+ (R00267, EC 1.1.1.42). Catalysed by isocitrate dehydrogenase: PtA15_6A287. Alternatively: Isocitrate + NAD+ <=> 2-Oxoglutarate + CO2 + NADH + H+ (R00709, EC 1.1.1.41). Catalysed by isocitrate dehydrogenase (NAD+): PtA15_4A64, PtA15_4A65.

[Reaction sequence 9]
1. 2-Oxoglutarate + Acetyl-CoA => (R)-2-Hydroxybutane-1,2,4-tricarboxylate. Acetyl-CoA + H2O + 2-Oxoglutarate <=> (R)-2-Hydroxybutane-1,2,4-tricarboxylate + CoA (R00271, EC 2.3.3.14). Catalysed by homocitrate synthase: PtA15_10A706.
2. (R)-2-Hydroxybutane-1,2,4-tricarboxylate => (Z)-But-1-ene-1,2,4-tricarboxylate. (R)-2-Hydroxybutane-1,2,4-tricarboxylate <=> (Z)-But-1-ene-1,2,4-tricarboxylate + H2O (R03444, EC 4.2.1.-). Catalysed by homoaconitase: PtA15_12A54.
3. (Z)-But-1-ene-1,2,4-tricarboxylate => Homoisocitrate. Homoisocitrate <=> (Z)-But-1-ene-1,2,4-tricarboxylate + H2O (R04371, EC 4.2.1.36). Catalysed by homoaconitate hydratase: PtA15_8A618.
4. Homoisocitrate => 2-Oxoadipate. Homoisocitrate + NAD+ <=> 2-Oxoadipate + CO2 + NADH + H+ (R01934, EC 1.1.1.87). Catalysed by homoisocitrate dehydrogenase: PtA15_18A53.

[Reaction sequence 10]
1. L-Glutamate => L-Glutamyl 5-phosphate. ATP + L-Glutamate <=> ADP + L-Glutamyl 5-phosphate (R00239, EC 2.7.2.11). Catalysed by glutamate 5-kinase: PtA15_3A524.
2. L-Glutamyl 5-phosphate => L-Glutamate 5-semialdehyde. L-Glutamate 5-semialdehyde + Orthophosphate + NADP+ <=> L-Glutamyl 5-phosphate + NADPH + H+ (R03313, EC 1.2.1.41). Catalysed by glutamate-5-semialdehyde dehydrogenase: PtA15_8A517.
3. L-Glutamate 5-semialdehyde => (S)-1-Pyrroline-5-carboxylate. L-Glutamate 5-semialdehyde <=> (S)-1-Pyrroline-5-carboxylate + H2O (R03314). Non-enzymatic.
4. (S)-1-Pyrroline-5-carboxylate => L-Proline. L-Proline + NADP+ <=> (S)-1-Pyrroline-5-carboxylate + NADPH + H+ (R01251, EC 1.5.1.2). Catalysed by pyrroline-5-carboxylate reductase: PtA15_10A517, PtA15_1A593.

[Reaction sequence 11]
1. Carbamoyl phosphate + L-Ornithine => L-Citrulline. Carbamoyl phosphate + L-Ornithine <=> Orthophosphate + L-Citrulline (R01398, EC 2.1.3.3). Catalysed by ornithine carbamoyltransferase: PtA15_12A369.
2. L-Citrulline + L-Aspartate => N-(L-Arginino)succinate. ATP + L-Citrulline + L-Aspartate <=> AMP + Diphosphate + N-(L-Arginino)succinate (R01954, EC 6.3.4.5). Catalysed by argininosuccinate synthase: PtA15_16A393, PtA15_7A496.
3. N-(L-Arginino)succinate => L-Arginine + Fumarate. N-(L-Arginino)succinate <=> Fumarate + L-Arginine (R01086, EC 4.3.2.1). Catalysed by argininosuccinate lyase: PtA15_11A610.

[Reaction sequence 12]
1. L-Serine + L-Homocysteine => L-Cystathionine. L-Serine + L-Homocysteine <=> L-Cystathionine + H2O (R01290, EC 4.2.1.22). Catalysed by cystathionine beta-synthase: PtA15_1A487.
2. L-Cystathionine => L-Cysteine. L-Cystathionine + H2O <=> L-Cysteine + Ammonia + 2-Oxobutanoate (R01001, EC 4.4.1.1). Catalysed by cystathionine gamma-lyase: PtA15_16A94.

[Reaction sequence 13 (genes listed for only part of it)]
1. L-Aspartate => 4-Phospho-L-aspartate. Reaction R00480 (PtA15_14A154, PtA15_14A6), as in step 1 of reaction sequence 6.
2. 4-Phospho-L-aspartate => L-Aspartate 4-semialdehyde. Reaction R02291 (PtA15_5A743), as in step 2 of reaction sequence 6.
3. L-Aspartate 4-semialdehyde => L-Homoserine. Reaction R01773 (PtA15_8A250), as in step 3 of reaction sequence 6. Alternatively: Reaction R01775 (PtA15_8A250), as in step 3 of reaction sequence 6.
4. L-Homoserine => O-Succinyl-L-homoserine. Succinyl-CoA + L-Homoserine <=> CoA + O-Succinyl-L-homoserine (R01777, EC 2.3.1.46). Catalysed by homoserine O-acetyltransferase/O-succinyltransferase: PtA15_17A385, PtA15_7A662, PtA15_8A662.
5. O-Succinyl-L-homoserine => L-Cystathionine. O-Succinyl-L-homoserine + L-Cysteine <=> L-Cystathionine + Succinate (R03260, EC 2.5.1.48). Catalysed by cystathionine gamma-synthase: PtA15_14A448.
6. From the product of step 3: L-Homoserine => O-Phospho-L-homoserine. Reaction R01771 (PtA15_4A570), as in step 4 of reaction sequence 6.
7. O-Phospho-L-homoserine => L-Cystathionine. Reaction R13363. No gene is listed for this step.
8. L-Cystathionine => L-Homocysteine. Reaction R01286. No gene is listed for this step.
9. L-Homocysteine => L-Methionine. 5-Methyltetrahydropteroyltri-L-glutamate + L-Homocysteine <=> Tetrahydropteroyltri-L-glutamate + L-Methionine (R04405, EC 2.1.1.14). Catalysed by 5-methyltetrahydropteroyltriglutamate--homocysteine methyltransferase: PtA15_10A166.

[Reaction sequence 14 (genes listed for only part of it)]
1. 2-Oxoglutarate + Acetyl-CoA => (R)-2-Hydroxybutane-1,2,4-tricarboxylate. Reaction R00271 (PtA15_10A706), as in step 1 of reaction sequence 9.
2. (R)-2-Hydroxybutane-1,2,4-tricarboxylate => (Z)-But-1-ene-1,2,4-tricarboxylate. Reaction R03444 (PtA15_12A54), as in step 2 of reaction sequence 9.
3. (Z)-But-1-ene-1,2,4-tricarboxylate => Homoisocitrate. Reaction R04371 (PtA15_8A618), as in step 3 of reaction sequence 9.
4. Homoisocitrate => 2-Oxoadipate. Reaction R01934 (PtA15_18A53), as in step 4 of reaction sequence 9.
5. 2-Oxoadipate <=> L-2-Aminoadipate. Reaction R01939. No gene is listed for this step.
6. L-2-Aminoadipate => L-2-Aminoadipate adenylate. L-2-Aminoadipate + ATP <=> L-2-Aminoadipate adenylate + Diphosphate (R03098, EC 1.2.1.95). Catalysed by L-2-aminoadipate reductase: PtA15_4A375.
7. L-2-Aminoadipate adenylate => alpha-Aminoadipoyl-S-acyl enzyme. L-2-Aminoadipate adenylate + Holo-Lys2 <=> alpha-Aminoadipoyl-S-acyl enzyme + AMP (R04863, EC 1.2.1.95). Catalysed by L-2-aminoadipate reductase: PtA15_4A375.
8. alpha-Aminoadipoyl-S-acyl enzyme => L-2-Aminoadipate 6-semialdehyde. alpha-Aminoadipoyl-S-acyl enzyme + NADPH + H+ <=> L-2-Aminoadipate 6-semialdehyde + Holo-Lys2 + NADP+ (R04390, EC 1.2.1.95). Catalysed by L-2-aminoadipate reductase: PtA15_4A375.
9. L-2-Aminoadipate 6-semialdehyde => N6-(L-1,3-Dicarboxypropyl)-L-lysine. N6-(L-1,3-Dicarboxypropyl)-L-lysine + NADP+ + H2O <=> L-Glutamate + L-2-Aminoadipate 6-semialdehyde + NADPH + H+ (R02315, EC 1.5.1.10). Catalysed by spermidine synthase / saccharopine dehydrogenase (NADP+, L-glutamate-forming): PtA15_5A90.
10. N6-(L-1,3-Dicarboxypropyl)-L-lysine => L-Lysine. N6-(L-1,3-Dicarboxypropyl)-L-lysine + NAD+ + H2O <=> L-Lysine + 2-Oxoglutarate + NADH + H+ (R00715, EC 1.5.1.7). Catalysed by saccharopine dehydrogenase (NAD+, L-lysine forming): PtA15_6A217.

[Reaction sequence 15]
1. Chorismate <=> Prephenate (R01715, EC 5.4.99.5). Catalysed by chorismate mutase: PtA15_13A184.
2. Prephenate => Phenylpyruvate. Prephenate <=> Phenylpyruvate + H2O + CO2 (R01373, EC 4.2.1.51). Catalysed by prephenate dehydratase: PtA15_4A561.
3. Phenylpyruvate => L-Phenylalanine. L-Phenylalanine + 2-Oxoglutarate <=> Phenylpyruvate + L-Glutamate (R00694, EC 2.6.1.1, 2.6.1.9). Catalysed by histidinol-phosphate aminotransferase: PtA15_5A328; aspartate aminotransferase, cytoplasmic: PtA15_6A364; aspartate aminotransferase, mitochondrial: PtA15_3A190.

[Reaction sequence 16]
1. Chorismate => Prephenate. Reaction R01715 (PtA15_13A184), as in step 1 of reaction sequence 15.
2. Prephenate => 3-(4-Hydroxyphenyl)pyruvate. Prephenate + NADP+ <=> 3-(4-Hydroxyphenyl)pyruvate + CO2 + NADPH + H+ (R01730, EC 1.3.1.13). Catalysed by prephenate dehydrogenase (NADP+): PtA15_14A113, PtA15_1A118.
3. 3-(4-Hydroxyphenyl)pyruvate => L-Tyrosine. L-Tyrosine + 2-Oxoglutarate <=> 3-(4-Hydroxyphenyl)pyruvate + L-Glutamate (R00734, EC 2.6.1.1, 2.6.1.9). Catalysed by histidinol-phosphate aminotransferase: PtA15_5A328; aspartate aminotransferase, cytoplasmic: PtA15_6A364; aspartate aminotransferase, mitochondrial: PtA15_3A190.

[Reaction sequence 17 (genes listed for only part of it)]
1. D-Fructose 6-phosphate + D-Glyceraldehyde 3-phosphate <=> D-Erythrose 4-phosphate + D-Xylulose 5-phosphate. Reaction R01067. No gene is listed for this step.
2. D-Erythrose 4-phosphate + D-Fructose 6-phosphate <=> Sedoheptulose 7-phosphate + D-Glyceraldehyde 3-phosphate. Sedoheptulose 7-phosphate + D-Glyceraldehyde 3-phosphate <=> D-Erythrose 4-phosphate + D-Fructose 6-phosphate (R08575, EC 2.2.1.2). Catalysed by transaldolase: PtA15_4A353, PtA15_4A355.
3. Sedoheptulose 7-phosphate + D-Glyceraldehyde 3-phosphate <=> D-Ribose 5-phosphate + D-Xylulose 5-phosphate. Reaction R01641. No gene is listed for this step.
4. D-Xylulose 5-phosphate <=> D-Ribulose 5-phosphate. D-Ribulose 5-phosphate <=> D-Xylulose 5-phosphate (R01529, EC 5.1.3.1). Catalysed by ribulose-phosphate 3-epimerase: PtA15_4A433.
5. D-Ribulose 5-phosphate <=> D-Ribose 5-phosphate. D-Ribose 5-phosphate <=> D-Ribulose 5-phosphate (R01056, EC 5.3.1.6). Catalysed by ribose 5-phosphate isomerase A: PtA15_8A694.

[Reaction sequence 18 (genes listed for only part of it)]
1. 3-Phospho-D-glycerate <=> 3-Phosphonooxypyruvate. 3-Phospho-D-glycerate + NAD+ <=> 3-Phosphonooxypyruvate + NADH + H+ (R01513, EC 1.1.1.95). Catalysed by D-3-phosphoglycerate dehydrogenase / 2-oxoglutarate reductase: PtA15_3A687.
2. 3-Phosphonooxypyruvate <=> O-Phospho-L-serine. O-Phospho-L-serine + 2-Oxoglutarate <=> 3-Phosphonooxypyruvate + L-Glutamate (R04173, EC 2.6.1.52). Catalysed by phosphoserine aminotransferase: PtA15_17A358.
3. O-Phospho-L-serine => L-Serine. Reaction R00582. No gene is listed for this step.

[Reaction sequence 19 (genes listed for only part of it)]
1. D-Ribulose 5-phosphate + Formaldehyde <=> D-arabino-Hex-3-ulose 6-phosphate. Reaction R05338. No gene is listed for this step.
2. D-arabino-Hex-3-ulose 6-phosphate <=> D-Fructose 6-phosphate. Reaction R05339. No gene is listed for this step.
3. D-Fructose 6-phosphate <=> D-Fructose 1,6-bisphosphate. ATP + D-Fructose 6-phosphate <=> ADP + D-Fructose 1,6-bisphosphate (R00756, EC 2.7.1.11). Catalysed by 6-phosphofructokinase 1: PtA15_15A22.
4. D-Fructose 1,6-bisphosphate <=> D-Glyceraldehyde 3-phosphate. D-Fructose 1,6-bisphosphate <=> Glycerone phosphate + D-Glyceraldehyde 3-phosphate (R01068, EC 4.1.2.13). Catalysed by fructose-bisphosphate aldolase, class II: PtA15_18A126, PtA15_7A464.

[Further reactions]
- L-Threonine => 2-Oxobutanoate. L-Threonine <=> 2-Oxobutanoate + Ammonia (R00996, EC 4.3.1.19). Catalysed by threonine dehydratase: PtA15_7A13.
- L-Methionine => S-Adenosyl-L-methionine. Orthophosphate + Diphosphate + S-Adenosyl-L-methionine <=> ATP + L-Methionine + H2O (R00177, EC 2.5.1.6). Catalysed by S-adenosylmethionine synthetase: PtA15_18A446, PtA15_1A62.
- L-Arginine => L-Ornithine + Urea. L-Arginine + H2O <=> L-Ornithine + Urea (R00551, EC 3.5.3.1). Catalysed by arginase: PtA15_16A363, PtA15_4A368.
- D-erythro-3-Methylmalate => 2-Oxobutanoate. 2-Oxobutanoate + CO2 + NADH + H+ <=> D-erythro-3-Methylmalate + NAD+ (R00994, EC 1.1.1.85). Catalysed by 3-isopropylmalate dehydrogenase: PtA15_2A781, PtA15_4A414.
- L-Arogenate => L-Phenylalanine. L-Arogenate <=> L-Phenylalanine + H2O + CO2 (R00691, EC 4.2.1.51). Catalysed by prephenate dehydratase: PtA15_4A561.
- O-Acetyl-L-serine + Hydrogen sulfide => L-Cysteine. O-Acetyl-L-serine + Hydrogen sulfide <=> L-Cysteine + Acetate (R00897, EC 2.5.1.47). Catalysed by cysteine synthase: PtA15_12A293, PtA15_12A297, PtA15_13A219.
- D-Ribose 5-phosphate => 5-Phospho-alpha-D-ribose 1-diphosphate. ATP + D-Ribose 5-phosphate <=> AMP + 5-Phospho-alpha-D-ribose 1-diphosphate (R01049, EC 2.7.6.1). Catalysed by ribose-phosphate pyrophosphokinase: PtA15_11A467, PtA15_12A332, PtA15_16A75.
- Pyruvate => Oxaloacetate. ATP + Pyruvate + HCO3- <=> ADP + Orthophosphate + Oxaloacetate (R00344, EC 6.4.1.1). Catalysed by pyruvate carboxylase: PtA15_6A346, PtA15_6A833.
- 3-Methyl-2-oxobutanoic acid => alpha-Isopropylmalate. alpha-Isopropylmalate + CoA <=> Acetyl-CoA + 3-Methyl-2-oxobutanoic acid + H2O (R01213, EC 2.3.3.13). Catalysed by 2-isopropylmalate synthase: PtA15_7A184.
- alpha-Isopropylmalate => (2R,3S)-3-Isopropylmalate. (2R,3S)-3-Isopropylmalate <=> alpha-Isopropylmalate (R10170, EC 4.2.1.33). Catalysed by 3-isopropylmalate dehydratase: PtA15_11A533, PtA15_1A961.
- (2R,3S)-3-Isopropylmalate => 4-Methyl-2-oxopentanoate. (2R,3S)-3-Isopropylmalate + NAD+ <=> 4-Methyl-2-oxopentanoate + CO2 + NADH + H+ (R10052, EC 1.1.1.85). Catalysed by 3-isopropylmalate dehydrogenase: PtA15_2A781, PtA15_4A414.
- L-Aspartate <=> Oxaloacetate. L-Aspartate + 2-Oxoglutarate <=> Oxaloacetate + L-Glutamate (R00355, EC 2.6.1.1). Catalysed by aspartate aminotransferase, cytoplasmic: PtA15_6A364; aspartate aminotransferase, mitochondrial: PtA15_3A190.
- L-Aspartate => L-Asparagine. ATP + L-Aspartate + L-Glutamine + H2O <=> AMP + Diphosphate + L-Asparagine + L-Glutamate (R00578, EC 6.3.5.4). Catalysed by asparagine synthase (glutamine-hydrolysing): PtA15_2A350, PtA15_9A583.
- L-Glutamate => L-Glutamine. ATP + L-Glutamate + Ammonia <=> ADP + Orthophosphate + L-Glutamine (R00253, EC 6.3.1.2). Catalysed by glutamine synthetase: PtA15_16A127, PtA15_6A569.
- L-Threonine <=> Glycine. L-Threonine <=> Glycine + Acetaldehyde (R00751, EC 4.1.2.48). Catalysed by threonine aldolase: PtA15_4A359.
- Glycine <=> L-Serine. 5,10-Methylenetetrahydrofolate + Glycine + H2O <=> Tetrahydrofolate + L-Serine (R00945, EC 2.1.2.1). Catalysed by glycine hydroxymethyltransferase: PtA15_13A166, PtA15_3A581.
- L-Serine => Pyruvate. L-Serine <=> Pyruvate + Ammonia (R00220, EC 4.3.1.19). Catalysed by threonine dehydratase: PtA15_7A13.
- L-2-Aminoadipate => L-2-Aminoadipate 6-semialdehyde. L-2-Aminoadipate 6-semialdehyde + NADP+ + AMP + Diphosphate <=> L-2-Aminoadipate + NADPH + H+ + ATP (R11679, EC 1.2.1.95). Catalysed by L-2-aminoadipate reductase: PtA15_4A375.
- 2-Oxoglutarate <=> L-Glutamate. L-Alanine + 2-Oxoglutarate <=> Pyruvate + L-Glutamate (R00258, EC 2.6.1.2). Catalysed by alanine transaminase: PtA15_13A272.
- (S)-1-Pyrroline-5-carboxylate => L-Proline. L-Proline + NAD+ <=> (S)-1-Pyrroline-5-carboxylate + NADH + H+ (R01248, EC 1.5.1.2). Catalysed by pyrroline-5-carboxylate reductase: PtA15_10A517, PtA15_1A593.
- O-Phospho-L-serine => L-Cysteine. O-Phospho-L-serine + Hydrogen sulfide <=> L-Cysteine + Orthophosphate (R07274, EC 2.5.1.47). Catalysed by cysteine synthase: PtA15_12A293, PtA15_12A297, PtA15_13A219.
- L-Histidinol => L-Histidine. L-Histidinol + 2 NAD+ + H2O <=> L-Histidine + 2 NADH + 2 H+ (R01158, EC 1.1.1.23). Catalysed by phosphoribosyl-ATP pyrophosphohydrolase / phosphoribosyl-AMP cyclohydrolase / histidinol dehydrogenase: PtA15_2A341.
- L-Leucine <=> 4-Methyl-2-oxopentanoate. L-Leucine + 2-Oxoglutarate <=> 4-Methyl-2-oxopentanoate + L-Glutamate (R01090, EC 2.6.1.42). Catalysed by branched-chain amino acid aminotransferase: PtA15_4A268.

[Other genes on the map]
- PtA15_6A702: uncharacterized protein [K00264; EC 1.4.1.14]

The pathway described above: Biosynthesis of amino acids - Puccinia triticina (wheat leaf rust)
KEGG pathway ptrc01230
Class: Pathway map

This map presents a modular architecture of the biosynthesis pathways of twenty amino acids, which may be viewed as consisting of the core part and its extensions. The core part is the KEGG module for conversion of three-carbon compounds from glyceraldehyde-3P to pyruvate, together with the pathways around serine and glycine. This KEGG module is the most conserved one in the KEGG MODULE database and is found in almost all the completely sequenced genomes. The extensions are the pathways containing the reaction modules RM001, RM033, RM032, and RM002 for biosynthesis of branched-chain amino acids (left) and basic amino acids (bottom), and the pathways for biosynthesis of histidine and aromatic amino acids (top right). It is interesting to note that the so-called essential amino acids that cannot be synthesized in human and other organisms generally appear in these extensions. Furthermore, the bottom extension of basic amino acids appears to be most divergent containing multiple pathways for lysine biosynthesis and multiple gene sets for arginine biosynthesis.

[Modules complete in this genome]
- Valine/isoleucine biosynthesis, pyruvate => valine / 2-oxobutanoate => isoleucine (M00019)
- Shikimate pathway, phosphoenolpyruvate + erythrose-4P => chorismate (M00022)
- Tryptophan biosynthesis, chorismate => tryptophan (M00023)
- Histidine biosynthesis, PRPP => histidine (M00026)
- Ornithine biosynthesis, glutamate => ornithine (M00028)
- Cysteine biosynthesis, homocysteine + serine => cysteine (M00338)
- Citrate cycle, first carbon oxidation, oxaloacetate => 2-oxoglutarate (M00010)
- Glycolysis, core module involving three-carbon compounds (M00002)
- PRPP biosynthesis, ribose-5P => PRPP (M00005)
- Lysine biosynthesis, 2-oxoglutarate => 2-oxoadipate (M00433)
- Proline biosynthesis, glutamate => proline (M00015)
- Threonine biosynthesis, aspartate => homoserine => threonine (M00018)
- Isoleucine biosynthesis, threonine => 2-oxobutanoate => isoleucine (M00570)
- Leucine biosynthesis, 2-oxoisovalerate => 2-oxoisocaproate (M00432)
- Arginine biosynthesis, ornithine => arginine (M00844)
